Exchange and demand reactions in Chlamydia pecorum E58
Subsystem of KBase model GCF_000204135.1, a genome-scale metabolic model of Chlamydia pecorum E58. It holds 71 reactions.

Boundary reactions, extracellular space, leaves the system: CO2; Gly-Gln; L-Arginine; Gly-Tyr; Gly-Phe; Glycine; Ornithine; ala-L-asp-L; Gly-Leu; Gly-Cys; ala-L-glu-L; D-Methionine; Salicin; L-Isoleucine; Sorbitol; Dulcose; D-Mannose; Hg2+; gly-glu-L; D-Mannitol; Sucrose; met-L-ala-L; Maltose; 2-Oxoglutarate; L-methionine R-oxide; L-Tyrosine; Ala-His; Ursin; Gly-Met; L-Leucine; Cys-Gly; ala-L-Thr-L; L-Malate; L-Glutamine; L-Valine; Ala-Gln; Cd2+; gly-pro-L; L-alanylglycine; Ala-Leu; gly-asn-L; L-Methionine S-oxide; L-Glutamate; GLUM; PPi; gly-asp-L; Pb; N-Acetyl-D-glucosamine; TRHL; L-Methionine; D-Fructose.
Boundary reactions, extracellular space, both ways: Co2+; Zn2+; Mg; Mn2+; Cl-; fe3; D-Glucose; NH3; Na+; Phosphate; Ca2+; K+; O2; H+; H2O; Cu2+; Sulfate.
Boundary reactions, cytosol, leaves the system: glycogen(n-1); S-Adenosyl-4-methylthio-2-oxobutanoate; Biomass.